Histidine metabolism in Lachnospiraceae bacterium hRUG904 / Clostridiales bacterium RUG495 / [Clostridium] sp. CAG:127 (metagenomic species pangenome msp_0039)
Subsystem of Gut microbiome atlas model msp_0039, a genome-scale metabolic model of Lachnospiraceae bacterium hRUG904 / Clostridiales bacterium RUG495 / [Clostridium] sp. CAG:127 (metagenomic species pangenome msp_0039). It holds 9 reactions.
The model file names no subsystems; reactions are grouped by the subsystem or pathway that their identifiers have in BiGG, VMH, KEGG or MetaCyc, so a group may be only a fragment of its pathway.

1. 1-(5-Phospho-D-ribosyl)-ATP:pyrophosphate phosphoribosyl-transferase (rxn00789), EC 2.4.2.17
   ATP + PRPP => PPi + Phosphoribosyl-ATP  (cytosol)

2. Phosphoribosyl-ATP pyrophosphohydrolase (rxn02834), EC 3.6.1.31
   H2O + Phosphoribosyl-ATP => PPi + Phosphoribosyl-AMP  (cytosol)

3. 1-(5-phospho-D-ribosyl)-AMP 1,6-hydrolase (rxn02835), EC 3.5.4.19
   H2O + Phosphoribosyl-AMP <=> phosphoribosylformiminoaicar-phosphate  (cytosol)

4. N-(5'-Phospho-D-ribosylformimino)-5-amino-1- (rxn03175), EC 5.3.1.16
   phosphoribosylformiminoaicar-phosphate <=> phosphoribulosylformimino-AICAR-phosphate  (cytosol)

5. Imidazole-glycerol-3-phosphate synthase (rxn03135), EC 2.4.2.-, 4.1.3.-, 4.3.2.10
   L-Glutamine + phosphoribulosylformimino-AICAR-phosphate => L-Glutamate + H+ + D-erythro-imidazol-glycerol-phosphate + AICAR  (cytosol)

6. 5-Amino-2-oxopentanoate:2-oxoglutarate aminotransferase (rxn02320), EC 2.6.1.9
   2-Oxoglutarate + L-histidinol-phosphate <=> L-Glutamate + imidazole acetol-phosphate  (cytosol)

7. D-erythro-1-(Imidazol-4-yl)glycerol 3-phosphate hydro-lyase (rxn02473), EC 4.2.1.19
   D-erythro-imidazol-glycerol-phosphate => H2O + imidazole acetol-phosphate  (cytosol)

8. 4-imidazolone-5-propanoate amidohydrolase (rxn01642), EC 3.5.2.7
   H2O + 4-Imidazolone-5-propanoate => N-Formimino-L-glutamate  (cytosol)

9. L-Histidinol-phosphate phosphohydrolase (rxn02160), EC 3.1.3.15
   H2O + L-histidinol-phosphate => Phosphate + H+ + L-Histidinol  (cytosol)